Phenylalanine metabolism in Coprococcus eutactus 1 (metagenomic species pangenome msp_0179)
Subsystem of Gut microbiome atlas model msp_0179, a genome-scale metabolic model of Coprococcus eutactus 1 (metagenomic species pangenome msp_0179). It holds 10 reactions.
The model file names no subsystems; reactions are grouped by the subsystem or pathway that their identifiers have in BiGG, VMH, KEGG or MetaCyc, so a group may be only a fragment of its pathway.

1. acetaldehyde:NAD+ oxidoreductase (CoA-acetylating), EC 1.2.1.10
   NAD + CoA + Acetaldehyde → NADH + Acetyl-CoA + H+  (cytosol)

2. L-Phenylalanine:2-oxoglutarate aminotransferase, EC 2.6.1.1, 2.6.1.1, 2.6.1.9, 2.6.1.5, 2.6.1.57, 2.6.1.58, 2.6.1.9
   2-Oxoglutarate + L-Phenylalanine ⇌ L-Glutamate + Phenylpyruvate  (cytosol)

3. 4-hydroxy-2-oxopentanoate pyruvate-lyase, EC 4.1.3.39
   Pyruvate + Acetaldehyde ⇌ 4-Hydroxy-2-oxovalerate  (cytosol)

4. Succinyl-CoA:acetyl-CoA C-acyltransferase, EC 2.3.1.16, 2.3.1.174
   CoA + 3-Oxoadipyl-CoA → Acetyl-CoA + Succinyl-CoA  (cytosol)

5. N-Benzoylglycine amidohydrolase, EC 3.5.1.32
   H2O + Hippurate ⇌ Glycine + Benzoate  (cytosol)

6. S-Adenosyl-L-methionine:caffeoyl-CoA 3-O-methyltransferase, EC 2.1.1.104
   S-Adenosyl-L-methionine + Caffeoyl-CoA → S-Adenosyl-homocysteine + H+ + Feruloyl-CoA  (cytosol)

7. Phenylpropanoate:NAD+ delta2-oxidoreductase, EC 1.3.1.31
   NADH + H+ + (E)-Cinnamate → NAD + Phenylpropanoate  (cytosol)

8. 2-phenylacetamide amidohydrolase, EC 3.5.1.4
   H2O + H+ + 2-Phenylacetamide ⇌ NH3 + PACT  (cytosol)

9. Phenylacetate:CoA ligase, EC 6.2.1.30
   ATP + CoA + PACT → PPi + AMP + Phenylacetyl-CoA  (cytosol)

10. (S)-3-hydroxyacyl-CoA:NAD+ oxidoreductase, EC 1.1.1.35
   NADH + H+ + 3-Oxoadipyl-CoA → NAD + (3S)-3-Hydroxyadipyl-CoA  (cytosol)